Cardiolipin Biosynthesis CL(a-13:0/i-12:0/i-20:0/i-14:0)[rac] (SMP0375741, PW381675)

Organism: Homo sapiens
Category: Metabolite Pathway / Metabolic

Summary
Cardiolipin (CL) is an important component of the inner mitochondrial membrane where it constitutes about 20% of the total lipid composition. It is essential for the optimal function of numerous enzymes that are involved in mitochondrial energy metabolism (Wikipedia). Cardiolipin biosynthesis occurs mainly in the mitochondria, but there also exists an alternative synthesis route for CDP-diacylglycerol that takes place in the endoplasmic reticulum. This second route may supplement this pathway. All membrane-localized enzymes are coloured dark green in the image. First, dihydroxyacetone phosphate (or glycerone phosphate) from glycolysis is used by the cytosolic enzyme glycerol-3-phosphate dehydrogenase [NAD(+)] to synthesize sn-glycerol 3-phosphate. Second, the mitochondrial outer membrane enzyme glycerol-3-phosphate acyltransferase esterifies an acyl-group to the sn-1 position of sn-glycerol 3-phosphate to form 1-acyl-sn-glycerol 3-phosphate (lysophosphatidic acid or LPA). Third, the enzyme 1-acyl-sn-glycerol-3-phosphate acyltransferase converts LPA into phosphatidic acid (PA or 1,2-diacyl-sn-glycerol 3-phosphate) by esterifying an acyl-group to the sn-2 position of the glycerol backbone. PA is then transferred to the inner mitochondrial membrane to continue cardiolipin synthesis. Fourth, magnesium-dependent phosphatidate cytidylyltransferase catalyzes the conversion of PA into CDP-diacylglycerol. Fifth, CDP-diacylglycerol--glycerol-3-phosphate 3-phosphatidyltransferase synthesizes phosphatidylglycerophosphate (PGP). Sixth, phosphatidylglycerophosphatase and protein-tyrosine phosphatase dephosphorylates PGP to form phosphatidylglycerol (PG). Last, cardiolipin synthase catalyzes the synthesis of cardiolipin by transferring a phosphatidyl group from a second CDP-diacylglycerol to PG. It requires a divalent metal cation cofactor.

Reactions among these elements
1. Dihydroxyacetone phosphate + NADH => Glycerol 3-phosphate + NAD; enzyme: Glycerol-3-phosphate dehydrogenase [NAD(+)], cytoplasmic (GPD1)
2. Anteisotridecanoyl-CoA + Glycerol 3-phosphate => Coenzyme A + LysoPA(a-13:0/0:0); enzyme: Glycerol-3-phosphate acyltransferase (GPAM)
3. LysoPA(a-13:0/0:0) + Isododecanoyl-CoA => PA(a-13:0/i-12:0) + Coenzyme A; enzyme: 1-Acyl-sn-glycerol-3-phosphate acyltransferase epsilon (AGPAT5)
4. Cytidine triphosphate + PA(a-13:0/i-12:0) => Pyrophosphate + CDP-DG(a-13:0/i-12:0); enzyme: Phosphatidate cytidylyltransferase 2 (CDS2)
5. CDP-DG(a-13:0/i-12:0) + Glycerol 3-phosphate => PGP(a-13:0/i-12:0) + Cytidine monophosphate; enzyme: CDP-diacylglycerol--glycerol-3-phosphate 3-phosphatidyltransferase, mitochondrial (PGS1)

Proteins
Glycerol-3-phosphate dehydrogenase [NAD(+)], cytoplasmic (GPD1, P21695); 1-Acyl-sn-glycerol-3-phosphate acyltransferase epsilon (AGPAT5, Q9NUQ2); Phosphatidate cytidylyltransferase 2 (CDS2, O95674); CDP-diacylglycerol--glycerol-3-phosphate 3-phosphatidyltransferase, mitochondrial (PGS1, Q32NB8); Phosphatidylglycerophosphatase and protein-tyrosine phosphatase 1 (PTPMT1, Q8WUK0); Cardiolipin synthase (CRLS1, Q9UJA2); Glycerol-3-phosphate acyltransferase

Genes in the diagram
GPAM

Metabolites
Anteisotridecanoyl-CoA; CDP-DG(a-13:0/i-12:0); CDP-DG(i-20:0/i-14:0); Coenzyme A; Cytidine monophosphate; Cytidine triphosphate; Dihydroxyacetone phosphate; Glycerol 3-phosphate; Hydrogen Ion; Isododecanoyl-CoA; LysoPA(a-13:0/0:0); NAD; NADH; PA(a-13:0/i-12:0); PG(16:0/16:0); PGP(a-13:0/i-12:0); Phosphate; Pyrophosphate; Water

References
PMID 16678169, PMID 21173190, PMID 22409430, PMID 16460752, PMID 24549054, PMID 7772607, PMID 14702039, PMID 17974005